Cardiolipin Biosynthesis CL(i-14:0/i-12:0/i-19:0/a-25:0) (SMP0061885, PW062837)

Organism: Homo sapiens
Category: Metabolite Pathway / Disease

Description:
Cardiolipin (CL) is an important component of the inner mitochondrial membrane where it constitutes about 20% of the total lipid composition. It is essential for the optimal function of numerous enzymes that are involved in mitochondrial energy metabolism. (Wikipedia) Cardiolipin biosynthesis occurs mainly in the mitochondria, but there also exists an alternative synthesis route for CDP-diacylglycerol that takes place in the endoplasmic reticulum. This second route may supplement this pathway. All membrane-localized enzymes are coloured dark green in the image. First, dihydroxyacetone phosphate (or glycerone phosphate) from glycolysis is used by the cytosolic enzyme glycerol-3-phosphate dehydrogenase [NAD(+)] to synthesize sn-glycerol 3-phosphate. Second, the mitochondrial outer membrane enzyme glycerol-3-phosphate acyltransferase esterifies an acyl-group to the sn-1 position of sn-glycerol 3-phosphate to form 1-acyl-sn-glycerol 3-phosphate (lysophosphatidic acid or LPA). Third, the enzyme 1-acyl-sn-glycerol-3-phosphate acyltransferase converts LPA into phosphatidic acid (PA or 1,2-diacyl-sn-glycerol 3-phosphate) by esterifying an acyl-group to the sn-2 position of the glycerol backbone. PA is then transferred to the inner mitochondrial membrane to continue cardiolipin synthesis. Fourth, magnesium-dependent phosphatidate cytidylyltransferase catalyzes the conversion of PA into CDP-diacylglycerol. Fifth, CDP-diacylglycerol--glycerol-3-phosphate 3-phosphatidyltransferase synthesizes phosphatidylglycerophosphate (PGP). Sixth, phosphatidylglycerophosphatase and protein-tyrosine phosphatase dephosphorylates PGP to form phosphatidylglycerol (PG). Last, cardiolipin synthase catalyzes the synthesis of cardiolipin by transferring a phosphatidyl group from a second CDP-diacylglycerol to PG. It requires a divalent metal cation cofactor. Newly synthesized cardiolipins undergo remodeling, a process carried out by the enzyme tafazzin. A mutated tafazzin gene disrupts this post-synthetic remodeling and causes Barth syndrome (BTHS), an X-linked human disease (PMID: 16973164). BTHS patients seem to lack acyl specificity and consequently, many potential cardiolipin species can exist (PMID: 16226238).

Reactions:
1. NADH + Dihydroxyacetone phosphate + Hydrogen Ion => NAD + Glycerol 3-phosphate; catalysed by Glycerol-3-phosphate dehydrogenase [NAD(+)], cytoplasmic (GPD1)
2. Isotetradecanoyl-CoA + Glycerol 3-phosphate => Coenzyme A + LPA(i-14:0/0:0); catalysed by Glycerol-3-phosphate acyltransferase 1, mitochondrial (GPAM)
3. LPA(i-14:0/0:0) + Isododecanoyl-CoA => Coenzyme A + PA(i-14:0/i-12:0); catalysed by 1-acyl-sn-glycerol-3-phosphate acyltransferase epsilon (AGPAT5)
4. PA(i-14:0/i-12:0) + Cytidine triphosphate => CDP-DG(i-14:0/i-12:0) + Pyrophosphate; catalysed by Phosphatidate cytidylyltransferase 2 (CDS2); EC 2.7.7.41
5. CDP-DG(i-14:0/i-12:0) + Glycerol 3-phosphate => Cytidine monophosphate + PGP(i-14:0/i-12:0); catalysed by CDP-diacylglycerol--glycerol-3-phosphate 3-phosphatidyltransferase, mitochondrial (PGS1); EC 2.7.8.5
6. Water + PGP(i-14:0/i-12:0) => PG(i-14:0/i-12:0) + Phosphate; catalysed by Phosphatidylglycerophosphatase and protein-tyrosine phosphatase 1 (PTPMT1)
7. PG(i-14:0/i-12:0) + CDP-DG(i-19:0/a-25:0) => Cytidine monophosphate + CL(i-14:0/i-12:0/i-19:0/a-25:0); catalysed by Cardiolipin synthase (CRLS1)

Linked pathways:
Glycolysis via Dihydroxyacetone phosphate

Proteins:
Phosphatidate cytidylyltransferase 2 (CDS2, O95674); Cardiolipin synthase (CRLS1, Q9UJA2); CDP-diacylglycerol--glycerol-3-phosphate 3-phosphatidyltransferase, mitochondrial (PGS1, Q32NB8); Glycerol-3-phosphate acyltransferase 1, mitochondrial (GPAM, Q9HCL2); Glycerol-3-phosphate dehydrogenase [NAD(+)], cytoplasmic (GPD1, P21695); Phosphatidylglycerophosphatase and protein-tyrosine phosphatase 1 (PTPMT1, Q8WUK0); 1-acyl-sn-glycerol-3-phosphate acyltransferase epsilon (AGPAT5, Q9NUQ2)

Metabolites:
CDP-DG(i-14:0/i-12:0); CDP-DG(i-19:0/a-25:0); CL(i-14:0/i-12:0/i-19:0/a-25:0); Coenzyme A; Cytidine monophosphate; Cytidine triphosphate; Dihydroxyacetone phosphate; Glycerol 3-phosphate; Hydrogen Ion; Isododecanoyl-CoA; Isotetradecanoyl-CoA; LPA(i-14:0/0:0); NAD; NADH; PA(i-14:0/i-12:0); PG(i-14:0/i-12:0); PGP(i-14:0/i-12:0); Phosphate; Pyrophosphate; Water

References:
PMID 16678169, PMID 21173190, PMID 22409430, PMID 18238778, PMID 16460752, PMID 24549054, PMID 7772607, PMID 14702039, PMID 17974005